Biosynthesis of cofactors - Bacillus sonorensis (part 2 of 2)
KEGG pathway bson01240
Organism: Bacillus sonorensis (Prokaryotes > Bacteria > Bacilli > Bacillus)
Projected from a reference pathway through KEGG orthologs, so not all of it need apply to this organism.

Molybdenum cofactor biosynthesis, GTP => molybdenum cofactor (module M00880, complete in this genome):
Step 3: Precursor Z => Molybdopterin. Precursor Z + 2 Thiocarboxy-[sulfur-carrier protein] <=> Molybdopterin + 2 Sulfur-carrier protein (R09395, EC 2.8.1.12). Catalysed by molybdopterin synthase catalytic subunit: moaE (S101395_03309).
Step 4: Molybdopterin => Adenylated molybdopterin. ATP + Molybdopterin <=> Diphosphate + Adenylated molybdopterin (R09726, EC 2.7.7.75). Catalysed by molybdopterin adenylyltransferase: S101395_01414.
Step 5: Adenylated molybdopterin => Molybdoenzyme molybdenum cofactor. Adenylated molybdopterin + Molybdate <=> Molybdoenzyme molybdenum cofactor + AMP + H2O (R09735, EC 2.10.1.1). Catalysed by molybdopterin molybdotransferase: moeA (S101395_03311).

Adenine ribonucleotide biosynthesis, IMP => ADP,ATP (module M00049, complete in this genome):
Step 1: IMP => N6-(1,2-Dicarboxyethyl)-AMP. GTP + IMP + L-Aspartate <=> GDP + Orthophosphate + N6-(1,2-Dicarboxyethyl)-AMP (R01135, EC 6.3.4.4). Catalysed by adenylosuccinate synthase: purA (S101395_05041).
Step 2: N6-(1,2-Dicarboxyethyl)-AMP => AMP. N6-(1,2-Dicarboxyethyl)-AMP <=> Fumarate + AMP (R01083, EC 4.3.2.2). Catalysed by adenylosuccinate lyase: purB (S101395_00890).
Step 3: AMP => ADP. ATP + AMP <=> 2 ADP (R00127, EC 2.7.4.3). Catalysed by adenylate kinase: S101395_00167.
Step 4: ADP => ATP. ATP + NDP <=> ADP + Nucleoside triphosphate (R00331, EC 2.7.4.6). Catalysed by nucleoside-diphosphate kinase: S101395_02195.

C1-unit interconversion, prokaryotes (module M00140, complete in this genome):
Step 1: Tetrahydrofolate => 5,10-Methylenetetrahydrofolate. 5,10-Methylenetetrahydrofolate + Glycine + H2O <=> Tetrahydrofolate + L-Serine (R00945, EC 2.1.2.1). Catalysed by glycine hydroxymethyltransferase: glyA (S101395_00455).
Step 2: 5,10-Methylenetetrahydrofolate <=> 5,10-Methenyltetrahydrofolate. 5,10-Methylenetetrahydrofolate + NADP+ <=> 5,10-Methenyltetrahydrofolate + NADPH (R01220, EC 1.5.1.5). Catalysed by methylenetetrahydrofolate dehydrogenase (NADP+) / methenyltetrahydrofolate cyclohydrolase: folD (S101395_01995).
Step 3: 5,10-Methenyltetrahydrofolate <=> 10-Formyltetrahydrofolate. 5,10-Methenyltetrahydrofolate + H2O <=> 10-Formyltetrahydrofolate + H+ (R01655, EC 3.5.4.9). Catalysed by methylenetetrahydrofolate dehydrogenase (NADP+) / methenyltetrahydrofolate cyclohydrolase: folD.
Step 4: 10-Formyltetrahydrofolate => Tetrahydrofolate. Tetrahydrofolate + Formate + ATP <=> ADP + Orthophosphate + 10-Formyltetrahydrofolate (R00943, EC 6.3.4.3). Catalysed by formate--tetrahydrofolate ligase: S101395_02278.

Lipoic acid biosynthesis, animals and bacteria, octanoyl-ACP => dihydrolipoyl-H => dihydrolipoyl-E2 (module M00883, complete in this genome):
Step 1: Octanoyl-[acp] => [Glycine cleavage system H]-N6-octanoyl-L-lysine. Octanoyl-[acp] + Glycine cleavage system H <=> [Glycine cleavage system H]-N6-octanoyl-L-lysine + Acyl-carrier protein (R12428, EC 2.3.1.181). Catalysed by lipoyl(octanoyl) transferase: lplA (S101395_01973).
Step 2: [Glycine cleavage system H]-N6-octanoyl-L-lysine => Dihydrolipoylprotein. [Glycine cleavage system H]-N6-octanoyl-L-lysine + [Fe-S] cluster scaffold protein carrying a [4Fe-4S]2+ cluster + 2 S-Adenosyl-L-methionine + 2 Reduced [2Fe-2S] ferredoxin + 8 H+ <=> Dihydrolipoylprotein + [Fe-S] cluster scaffold protein + 2 Hydrogen sulfide + 4 Fe2+ + 2 L-Methionine + 2 5'-Deoxyadenosine + 2 Oxidized [2Fe-2S] ferredoxin (R12424, EC 2.8.1.8). Catalysed by lipoyl synthase: lipA (S101395_04140).
Step 3: Dihydrolipoylprotein => Enzyme N6-(dihydrolipoyl)lysine. Dihydrolipoylprotein + Lipoyl-carrier protein E2 <=> Glycine cleavage system H + Enzyme N6-(dihydrolipoyl)lysine (R12432, EC 2.3.1.204). Catalysed by lipoyl-[GcvH]:protein N-lipoyltransferase: lipL (S101395_00397).

Heme biosynthesis, plants and bacteria, glutamate => heme (module M00121, partly present):
Step 1: L-Glutamate => L-Glutamyl-tRNA(Glu). tRNA(Glu) + L-Glutamate + ATP <=> L-Glutamyl-tRNA(Glu) + Diphosphate + AMP (R05578, EC 6.1.1.24). Catalysed by nondiscriminating glutamyl-tRNA synthetase: gltX (S101395_00125).
Step 2: L-Glutamyl-tRNA(Glu) => (S)-4-Amino-5-oxopentanoate. Reaction R04109 (hemA), as in step 1 of module M00926.
Step 3: (S)-4-Amino-5-oxopentanoate => 5-Aminolevulinate. Reaction R02272 (hemL, S101395_01547), as in step 2 of module M00926.
Step 4: 5-Aminolevulinate => Porphobilinogen. Reaction R00036 (hemB), as in step 3 of module M00926.
Step 5: Porphobilinogen => Hydroxymethylbilane. Reaction R00084 (hemC), as in step 4 of module M00926.
Step 6: Hydroxymethylbilane => Uroporphyrinogen III. Reaction R03165 (hemD, S101395_01651, S101395_04530), as in step 5 of module M00926.
Step 7: Uroporphyrinogen III => Coproporphyrinogen III. Reaction R03197 (hemE), as in step 6 of module M00926.
Step 8: Coproporphyrinogen III => Protoporphyrinogen IX. Coproporphyrinogen III + 2 S-Adenosyl-L-methionine <=> Protoporphyrinogen IX + 2 CO2 + 2 L-Methionine + 2 5'-Deoxyadenosine (R06895, EC 1.3.98.3). Catalysed by oxygen-independent coproporphyrinogen III oxidase: hemN (S101395_01791), S101395_03773.
Step 9: Protoporphyrinogen IX => Protoporphyrin. Protoporphyrinogen IX + 3 Oxygen <=> Protoporphyrin + 3 Hydrogen peroxide (R03222, EC 1.3.3.4). Catalysed by protoporphyrinogen/coproporphyrinogen III oxidase: ppoX.
Step 10: Protoporphyrin => Heme. Protoporphyrin + Fe2+ <=> Heme + 2 H+ (R00310, EC 4.98.1.1). Catalysed by protoporphyrin/coproporphyrin ferrochelatase: hemH, S101395_03741.

Pimeloyl-ACP biosynthesis, BioC-BioH pathway, malonyl-ACP => pimeloyl-ACP (module M00572, partly present):
Step 1: Malonyl-[acyl-carrier protein] => Malonyl-[acp] methyl ester. Reaction R09543. No gene is listed for this step.
Step 2: Malonyl-[acp] methyl ester => 3-Ketoglutaryl-[acp] methyl ester. Malonyl-[acp] methyl ester + Malonyl-[acyl-carrier protein] <=> 3-Ketoglutaryl-[acp] methyl ester + CO2 + Acyl-carrier protein (R10115, EC 2.3.1.179). Catalysed by 3-oxoacyl-[acyl-carrier-protein] synthase II: fabF (S101395_00846), S101395_03621.
Step 3: 3-Ketoglutaryl-[acp] methyl ester => 3-Hydroxyglutaryl-[acp] methyl ester. 3-Ketoglutaryl-[acp] methyl ester + NADPH + H+ <=> 3-Hydroxyglutaryl-[acp] methyl ester + NADP+ (R10116, EC 1.1.1.100). Catalysed by 3-oxoacyl-[acyl-carrier protein] reductase: fabG (S101395_01418), S101395_01704, S101395_03041, S101395_03141, S101395_03348, S101395_04397, S101395_04718.
Step 4: 3-Hydroxyglutaryl-[acp] methyl ester => Enoylglutaryl-[acp] methyl ester. 3-Hydroxyglutaryl-[acp] methyl ester <=> Enoylglutaryl-[acp] methyl ester + H2O (R10117, EC 4.2.1.59). Catalysed by 3-hydroxyacyl-[acyl-carrier-protein] dehydratase: fabZ (S101395_00517), S101395_04525.
Step 5: Enoylglutaryl-[acp] methyl ester => Glutaryl-[acp] methyl ester. Enoylglutaryl-[acp] methyl ester + NADPH + H+ <=> Glutaryl-[acp] methyl ester + NADP+ (R10118, EC 1.3.1.10). Catalysed by enoyl-[acyl-carrier protein] reductase I: fabI (S101395_03583).
Step 6: Glutaryl-[acp] methyl ester => 3-Ketopimeloyl-[acp] methyl ester. Glutaryl-[acp] methyl ester + Malonyl-[acyl-carrier protein] <=> 3-Ketopimeloyl-[acp] methyl ester + CO2 + Acyl-carrier protein (R10119, EC 2.3.1.179). Catalysed by 3-oxoacyl-[acyl-carrier-protein] synthase II: fabF, S101395_03621.
Step 7: 3-Ketopimeloyl-[acp] methyl ester => 3-Hydroxypimeloyl-[acp] methyl ester. 3-Ketopimeloyl-[acp] methyl ester + NADPH + H+ <=> 3-Hydroxypimeloyl-[acp] methyl ester + NADP+ (R10120, EC 1.1.1.100). Catalysed by 3-oxoacyl-[acyl-carrier protein] reductase: fabG, S101395_01704, S101395_03041, S101395_03141, S101395_03348, S101395_04397, S101395_04718.
Step 8: 3-Hydroxypimeloyl-[acp] methyl ester => Enoylpimeloyl-[acp] methyl ester. 3-Hydroxypimeloyl-[acp] methyl ester <=> Enoylpimeloyl-[acp] methyl ester + H2O (R10121, EC 4.2.1.59). Catalysed by 3-hydroxyacyl-[acyl-carrier-protein] dehydratase: fabZ, S101395_04525.
Step 9: Enoylpimeloyl-[acp] methyl ester => Pimeloyl-[acyl-carrier protein] methyl ester. Enoylpimeloyl-[acp] methyl ester + NADPH + H+ <=> Pimeloyl-[acyl-carrier protein] methyl ester + NADP+ (R10122, EC 1.3.1.10). Catalysed by enoyl-[acyl-carrier protein] reductase I: fabI.
Step 10: Pimeloyl-[acyl-carrier protein] methyl ester => Pimeloyl-[acyl-carrier protein]. Reaction R09725. No gene is listed for this step.

De novo pyrimidine biosynthesis, glutamine (+ PRPP) => UMP (module M00051, partly present):
Step 1: L-Glutamine => Carbamoyl phosphate. 2 ATP + L-Glutamine + HCO3- + H2O <=> 2 ADP + Orthophosphate + L-Glutamate + Carbamoyl phosphate (R00575, EC 6.3.5.5). Catalysed by carbamoyl-phosphate synthase large subunit: carB (S101395_03182), S101395_03631; carbamoyl-phosphate synthase small subunit: carA (S101395_03183), S101395_03632.
Step 2: Carbamoyl phosphate => N-Carbamoyl-L-aspartate. Carbamoyl phosphate + L-Aspartate <=> Orthophosphate + N-Carbamoyl-L-aspartate (R01397, EC 2.1.3.2). Catalysed by aspartate carbamoyltransferase catalytic subunit: pyrB (S101395_03185).
Step 3: N-Carbamoyl-L-aspartate => (S)-Dihydroorotate. (S)-Dihydroorotate + H2O <=> N-Carbamoyl-L-aspartate (R01993, EC 3.5.2.3). Catalysed by dihydroorotase: ura4 (S101395_03184).
Step 4: (S)-Dihydroorotate => Orotate. (S)-Dihydroorotate + NAD+ <=> Orotate + H+ + NADH (R01869, EC 1.3.1.14). Catalysed by dihydroorotate dehydrogenase electron transfer subunit: S101395_03181; dihydroorotate dehydrogenase (NAD+) catalytic subunit: S101395_03180.
Step 5: Orotate + 5-Phospho-alpha-D-ribose 1-diphosphate => Orotidine 5'-phosphate. Orotidine 5'-phosphate + Diphosphate <=> Orotate + 5-Phospho-alpha-D-ribose 1-diphosphate (R01870, EC 2.4.2.10). Catalysed by orotate phosphoribosyltransferase: pyrE (S101395_03178).
Step 6: Orotidine 5'-phosphate => UMP. Orotidine 5'-phosphate <=> UMP + CO2 (R00965, EC 4.1.1.23). Catalysed by orotidine-5'-phosphate decarboxylase: pyrF (S101395_03179).

Further reactions:
  4-Hydroxy-3-polyprenylbenzoate => 2-Polyprenylphenol. 2-Polyprenylphenol + CO2 <=> 4-Hydroxy-3-polyprenylbenzoate (R04985, EC 4.1.1.98). Catalysed by flavin prenyltransferase: ubiX (S101395_04599).
  2-Methoxy-6-all-trans-polyprenyl-1,4-benzoquinol => 5-Methoxy-2-methyl-3-(all-trans-polyprenyl)benzene-1,4-diol. S-Adenosyl-L-methionine + 2-Methoxy-6-all-trans-polyprenyl-1,4-benzoquinol <=> S-Adenosyl-L-homocysteine + 5-Methoxy-2-methyl-3-(all-trans-polyprenyl)benzene-1,4-diol (R09737, EC 2.1.1.201). Catalysed by demethylmenaquinone methyltransferase / 2-methoxy-6-polyprenyl-1,4-benzoquinol methylase: S101395_02193.
  Cob(II)yrinate a,c diamide => Adenosyl cobyrinate a,c diamide. 2 ATP + 2 Cob(II)yrinate a,c diamide + [Reduced NADPH---hemoprotein reductase] <=> 2 Triphosphate + 2 Adenosyl cobyrinate a,c diamide + [Oxidized NADPH---hemoprotein reductase] (R12184, EC 2.5.1.17). Catalysed by cob(I)alamin adenosyltransferase: mmaB (S101395_04232).
  D-Fructose 6-phosphate => D-Mannose 6-phosphate. D-Mannose 6-phosphate <=> D-Fructose 6-phosphate (R00772, EC 5.3.1.8). Catalysed by mannose-6-phosphate isomerase: manA (S101395_00577), S101395_02525.
  D-Glucose 1-phosphate => UDP-glucose. UTP + D-Glucose 1-phosphate <=> Diphosphate + UDP-glucose (R00289, EC 2.7.7.9). Catalysed by UTP--glucose-1-phosphate uridylyltransferase: ugp2 (S101395_00594), rfbA (S101395_03568).
  UDP-glucose => UDP-glucuronate. UDP-glucose + H2O + 2 NAD+ <=> UDP-glucuronate + 2 NADH + 2 H+ (R00286, EC 1.1.1.22). Catalysed by UDPglucose 6-dehydrogenase: ugdH (S101395_00540), S101395_00602.
  2-Oxo-3-hydroxy-4-phosphobutanoate <=> O-Phospho-4-hydroxy-L-threonine. O-Phospho-4-hydroxy-L-threonine + 2-Oxoglutarate <=> 2-Oxo-3-hydroxy-4-phosphobutanoate + L-Glutamate (R05085, EC 2.6.1.52). Catalysed by phosphoserine aminotransferase: serC (S101395_03751).
  Thiamin monophosphate => Thiamine. Thiamin monophosphate + H2O <=> Thiamine + Orthophosphate (R02135, EC 3.1.3.1). Catalysed by alkaline phosphatase: phoA.
  Thiamine => Thiamin diphosphate. ATP + Thiamine <=> AMP + Thiamin diphosphate (R00619, EC 2.7.6.2). Catalysed by thiamine pyrophosphokinase: thiN (S101395_03151).
  Pimelate => Pimeloyl-CoA. ATP + Pimelate + CoA <=> AMP + Diphosphate + Pimeloyl-CoA (R03209, EC 6.2.1.14). Catalysed by 6-carboxyhexanoate--CoA ligase: bioW (S101395_00961).
  Phosphoenolpyruvate => (2R)-O-Phospho-3-sulfolactate. (2R)-O-Phospho-3-sulfolactate <=> Sulfite + Phosphoenolpyruvate (R07476, EC 4.4.1.19). Catalysed by phosphosulfolactate synthase: comA (S101395_02481).
  Long-chain acyl-[acyl-carrier protein] => Pimeloyl-[acyl-carrier protein]. Long-chain acyl-[acyl-carrier protein] + 2 Reduced flavodoxin + 3 Oxygen <=> Pimeloyl-[acyl-carrier protein] + n-Alkanal + 2 Oxidized flavodoxin + 3 H2O (R10123, EC 1.14.14.46). Catalysed by pimeloyl-[acyl-carrier protein] synthase: bioI (S101395_00966).
  3-Aminopropanal => beta-Alanine. 3-Aminopropanal + NAD+ + H2O <=> beta-Alanine + NADH + H+ (R00904, EC 1.2.1.3). Catalysed by aldehyde dehydrogenase (NAD+): S101395_02360.
  8-Amino-7-(carboxyamino)nonanoate => Dethiobiotin. 8-Amino-7-(carboxyamino)nonanoate + ATP <=> Dethiobiotin + ADP + Orthophosphate (R12934, EC 6.3.3.3). Catalysed by dethiobiotin synthetase: bioD.
  [Lipoyl-carrier protein E2]-N6-octanoyl-L-lysine => Enzyme N6-(dihydrolipoyl)lysine. [Lipoyl-carrier protein E2]-N6-octanoyl-L-lysine + [Fe-S] cluster scaffold protein carrying a [4Fe-4S]2+ cluster + 2 S-Adenosyl-L-methionine + 2 Reduced [2Fe-2S] ferredoxin + 8 H+ <=> Enzyme N6-(dihydrolipoyl)lysine + [Fe-S] cluster scaffold protein + 2 Hydrogen sulfide + 4 Fe2+ + 2 L-Methionine + 2 5'-Deoxyadenosine + 2 Oxidized [2Fe-2S] ferredoxin (R12423, EC 2.8.1.8). Catalysed by lipoyl synthase: lipA.
  Fe-coproporphyrin III => Heme. Fe-coproporphyrin III + 2 S-Adenosyl-L-methionine <=> Heme + 2 CO2 + 2 5'-Deoxyadenosine + 2 L-Methionine (R12002, EC 1.3.98.6). Catalysed by AdoMet-dependent heme synthase: S101395_02578.
  D-Ribose 5-phosphate + D-Glyceraldehyde 3-phosphate + L-Glutamine => Pyridoxal phosphate. D-Ribose 5-phosphate + D-Glyceraldehyde 3-phosphate + L-Glutamine <=> Pyridoxal phosphate + L-Glutamate + 3 H2O + Orthophosphate (R10089, EC 4.3.3.6). Catalysed by pyridoxal 5'-phosphate synthase pdxS subunit: pdxS (S101395_00015); pyridoxal 5'-phosphate synthase pdxT subunit: pdxT (S101395_00016).
  4-Amino-4-deoxychorismate => 4-Aminobenzoate. 4-Amino-4-deoxychorismate <=> 4-Aminobenzoate + Pyruvate (R05553, EC 4.1.3.38). Catalysed by 4-amino-4-deoxychorismate lyase: ilvE (S101395_00093).
  Phylloquinone => Phylloquinol. Phylloquinone + NADH + H+ <=> Phylloquinol + NAD+ (R03816, EC 1.6.5.2). Catalysed by NAD(P)H dehydrogenase (quinone): nqo1 (S101395_01061); NAD(P)H dehydrogenase (quinone): S101395_03878; NAD(P)H dehydrogenase (quinone): qorB (S101395_02404).
  Heme => Heme O. Heme + H2O + trans,trans-Farnesyl diphosphate <=> Heme O + Diphosphate (R07411, EC 2.5.1.141). Catalysed by heme o synthase: cyoE (S101395_01322), S101395_03251.
  Heme O => Heme A. Heme O + H2O + 2 Acceptor <=> Heme A + 2 Reduced acceptor (R07412, EC 1.17.99.9). Catalysed by heme a synthase: S101395_03252.
  GTP => 7,8-Dihydroneopterin 3'-triphosphate. GTP + H2O <=> 7,8-Dihydroneopterin 3'-triphosphate + Formate (R00424, EC 3.5.4.16). Catalysed by GTP cyclohydrolase IA: gch1; GTP cyclohydrolase IB: gch4.
  7,8-Dihydroneopterin 3'-triphosphate => 6-Pyruvoyltetrahydropterin. 7,8-Dihydroneopterin 3'-triphosphate <=> 6-Pyruvoyltetrahydropterin + Triphosphate (R04286, EC 4.2.3.12). Catalysed by 6-pyruvoyltetrahydropterin/6-carboxytetrahydropterin synthase: queD (S101395_02366), S101395_03385.
  4-Methyl-5-(2-phosphooxyethyl)thiazole + 4-Amino-5-hydroxymethyl-2-methylpyrimidine diphosphate => Thiamin monophosphate. 4-Amino-5-hydroxymethyl-2-methylpyrimidine diphosphate + 4-Methyl-5-(2-phosphooxyethyl)thiazole <=> Diphosphate + Thiamin monophosphate (R03223, EC 2.5.1.3). Catalysed by thiamine-phosphate pyrophosphorylase: thiE.
  Menaquinone => Menaquinol. Menaquinone + H+ + NADH <=> Menaquinol + NAD+ (R02964, EC 1.6.5.2). Catalysed by NAD(P)H dehydrogenase (quinone): nqo1; NAD(P)H dehydrogenase (quinone): S101395_03878; NAD(P)H dehydrogenase (quinone): qorB.
  NAD+ => NADP+. ATP + NAD+ <=> ADP + NADP+ (R00104, EC 2.7.1.23). Catalysed by NAD+ kinase: ppnK (S101395_01406), S101395_03594.
  Dihydrofolate <=> Folate. Dihydrofolate + NAD+ <=> Folate + NADH + H+ (R02235, EC 1.5.1.3). Catalysed by dihydrofolate reductase: folA.
  Folate => Tetrahydrofolate. Tetrahydrofolate + 2 NAD+ <=> Folate + 2 NADH + 2 H+ (R00937, EC 1.5.1.3). Catalysed by dihydrofolate reductase: folA.
  Tetrahydrofolate <=> THF-L-glutamate. ATP + Tetrahydrofolate + L-Glutamate <=> ADP + Orthophosphate + THF-L-glutamate (R00942, EC 6.3.2.17). Catalysed by dihydrofolate synthase / folylpolyglutamate synthase: folC.
  Folate => Tetrahydrofolate. Tetrahydrofolate + 2 NADP+ <=> Folate + 2 NADPH + 2 H+ (R00940, EC 1.5.1.3). Catalysed by dihydrofolate reductase: folA.
  Dihydrofolate <=> Folate. Dihydrofolate + NADP+ <=> Folate + NADPH + H+ (R02236, EC 1.5.1.3). Catalysed by dihydrofolate reductase: folA.
  Thiamine => 5-(2-Hydroxyethyl)-4-methylthiazole + 4-Amino-5-hydroxymethyl-2-methylpyrimidine. Thiamine + H2O <=> 4-Amino-5-hydroxymethyl-2-methylpyrimidine + 5-(2-Hydroxyethyl)-4-methylthiazole + H+ (R02133, EC 3.5.99.2). Catalysed by thiaminase (transcriptional activator TenA): tenA (S101395_03590), S101395_04904.
  4-Amino-5-hydroxymethyl-2-methylpyrimidine => 4-Amino-2-methyl-5-(phosphooxymethyl)pyrimidine. ATP + 4-Amino-5-hydroxymethyl-2-methylpyrimidine <=> ADP + 4-Amino-2-methyl-5-(phosphooxymethyl)pyrimidine (R03471, EC 2.7.1.49). Catalysed by hydroxymethylpyrimidine/phosphomethylpyrimidine kinase: thiD.
  5-(2-Hydroxyethyl)-4-methylthiazole => 4-Methyl-5-(2-phosphooxyethyl)thiazole. ATP + 5-(2-Hydroxyethyl)-4-methylthiazole <=> ADP + 4-Methyl-5-(2-phosphooxyethyl)thiazole (R04448, EC 2.7.1.50). Catalysed by hydroxyethylthiazole kinase: thiM (S101395_00341).
  Enzyme N6-(dihydrolipoyl)lysine <=> Enzyme N6-(lipoyl)lysine. Enzyme N6-(dihydrolipoyl)lysine + NAD+ <=> Enzyme N6-(lipoyl)lysine + NADH + H+ (R07618, EC 1.8.1.4). Catalysed by dihydrolipoyl dehydrogenase: pdhD (S101395_01042), S101395_02017, S101395_03273.
  Pyridoxal <=> Pyridoxal phosphate. ATP + Pyridoxal <=> ADP + Pyridoxal phosphate (R00174, EC 2.7.1.35). Catalysed by pyridoxine kinase: pdxK (S101395_00372).
  L-Methionine => S-Adenosyl-L-methionine. Orthophosphate + Diphosphate + S-Adenosyl-L-methionine <=> ATP + L-Methionine + H2O (R00177, EC 2.5.1.6). Catalysed by S-adenosylmethionine synthetase: metK (S101395_01304).
  Nicotinate => Nicotinate D-ribonucleotide. Nicotinate D-ribonucleotide + Diphosphate + ADP + Orthophosphate <=> Nicotinate + 5-Phospho-alpha-D-ribose 1-diphosphate + ATP + H2O + H+ (R01724, EC 6.3.4.21). Catalysed by nicotinate phosphoribosyltransferase: pncB (S101395_04082).
  Cob(I)alamin => Cobamide coenzyme. ATP + Cob(I)alamin <=> Triphosphate + Cobamide coenzyme (R01492, EC 2.5.1.17). Catalysed by cob(I)alamin adenosyltransferase: mmaB.
  Pyridoxine <=> Pyridoxine phosphate. ATP + Pyridoxine <=> ADP + Pyridoxine phosphate (R01909, EC 2.7.1.35). Catalysed by pyridoxine kinase: pdxK.
  L-Cysteine => [Enzyme]-S-sulfanylcysteine. [Enzyme]-cysteine + L-Cysteine <=> [Enzyme]-S-sulfanylcysteine + L-Alanine (R07460, EC 2.8.1.7). Catalysed by cysteine desulfurase: S101395_01401, S101395_01574, S101395_01616.
  Octanoic acid => [Lipoyl-carrier protein E2]-N6-octanoyl-L-lysine. ATP + Octanoic acid + Lipoyl-carrier protein E2 <=> [Lipoyl-carrier protein E2]-N6-octanoyl-L-lysine + AMP + Diphosphate (R12429, EC 6.3.1.20). Catalysed by lipoate---protein ligase: S101395_03731.
  7,8-Dihydrobiopterin => Tetrahydrobiopterin. Tetrahydrobiopterin + NADP+ <=> 7,8-Dihydrobiopterin + NADPH + H+ (R11765, EC 1.5.1.3). Catalysed by dihydrofolate reductase: folA.
  THF-polyglutamate <=> THF-polyglutamate. ATP + THF-polyglutamate(n) + L-Glutamate <=> ADP + Orthophosphate + THF-polyglutamate(n+1) (R04241, EC 6.3.2.17). Catalysed by dihydrofolate synthase / folylpolyglutamate synthase: folC.

Modules complete in this genome:
  Riboflavin biosynthesis, plants and bacteria, GTP => riboflavin/FMN/FAD (M00125)
  Tetrahydrofolate biosynthesis, GTP => THF (M00126)
  Adenine ribonucleotide biosynthesis, IMP => ADP,ATP (M00049)
  Pyrimidine ribonucleotide biosynthesis, UMP => UDP/UTP,CDP/CTP (M00052)
  C1-unit interconversion, prokaryotes (M00140)
  NAD biosynthesis, aspartate => quinolinate => NAD (M00115)
  Menaquinone biosynthesis, chorismate (+ polyprenyl-PP) => menaquinol (M00116)
  Pantothenate biosynthesis, valine/L-aspartate => pantothenate (M00119)
  Coenzyme A biosynthesis, pantothenate => CoA (M00120)
  Biotin biosynthesis, pimeloyl-ACP/CoA => biotin (M00123)
  Biotin biosynthesis, BioI pathway, long-chain-acyl-ACP => pimeloyl-ACP => biotin (M00573)
  Biotin biosynthesis, BioW pathway, pimelate => pimeloyl-CoA => biotin (M00577)
  Siroheme biosynthesis, glutamyl-tRNA => siroheme (M00846)
  Lipoic acid biosynthesis, animals and bacteria, octanoyl-ACP => dihydrolipoyl-H => dihydrolipoyl-E2 (M00883)
  Molybdenum cofactor biosynthesis, GTP => molybdenum cofactor (M00880)
  Heme biosynthesis, bacteria, glutamyl-tRNA => coproporphyrin III => heme (M00926)
  Pyridoxal phosphate biosynthesis, R5P + glyceraldehyde-3P + glutamine => pyridoxal-P (M00916)
  Thiamine biosynthesis, prokaryotes, AIR (+ DXP/glycine) => TMP/TPP (M00895)
